AGORA2 Salmonella enterica subsp enterica serovar Typhimurium str STm11: Cell wall biosynthesis
Organism: Salmonella enterica subsp enterica serovar Typhimurium str STm11
38 reactions and 40 genes.

1. R07384 (CDPEAS)
   CMP + 2 H+ + Plasmenylethanolamine <-> 1-Alkenyl-2-acylglycerol + CDP-ethanolamine(1-)  (cytosol)
   Genes: B579_RS34360 or WP_000964141.1

2. Ethanolamine ammonia-lyase (ETHAAL), EC 4.3.1.7
   Ethanolamine -> Acetaldehyde + Ammonium  (cytosol)
   Genes: (WP_000769990.1 or B579_RS39680) or (B579_RS39685 or WP_000372335.1) or (B579_RS45445 or WP_000423763.1)

3. Ethanolamine phosphorylase (ETHAP), EC 4.99.1.-
   Ethanolamine + phosphate -> (2-Aminoethyl)phosphonate + Hydrogen peroxide  (cytosol)
   Genes: B579_RS30620 or B579_RS51500

4. glucosamine-1-phosphate N-acetyltransferase (G1PACT), EC 2.3.1.157
   Acetyl-CoA + D-Glucosamine 1-phosphate -> N-Acetyl-D-glucosamine 1-phosphate + CoA + H+  (cytosol)
   Genes: 1218151.3.3971_5_4.peg

5. glutamine synthetase (uaaAgld) (GLNSP1), EC 6.3.1.2
   ATP + Ammonium + Undecaprenyl-diphospho-N-acetylmuramoyl-(N-acetylglucosamine)-L-alanyl-D-glutamyl-L-lysyl-D-alanyl-D-alanine -> ADP + H+ + phosphate + Undecaprenyl-diphospho-N-acetylmuramoyl-(N-acetylglucosamine)-L-alanyl-D-glutaminyl-L-lysyl-D-alanyl-D-alanine  (cytosol)
   Genes: B579_RS51275

6. Hexadecanoyl(palmitoyl)-glycerol-3-phosphate O-acyltransferase (HDG3PACT)
   Glycerol 3-phosphate + fa6coa,Iso-C16:0 CoA Isohexadecanoyl-CoA <-> 1-hexadecanoyl-sn-glycerol 3-phosphate + CoA  (cytosol)
   Genes: (WP_001272784.1 or B579_RS35410) or (B579_RS47405 and B579_RS49320)

7. phosphoglucosamine mutase (PGAMT), EC 5.4.2.10
   D-Glucosamine 1-phosphate <-> D-Glucosamine 6-phosphate  (cytosol)
   Genes: 1218151.3.3461_3.peg

8. Stearoyl-glycerol-3-phosphate O-acyltransferase (SGAT)
   Glycerol 3-phosphate + Stearoyl-CoA (n-C18:0CoA) -> 1-octadecanoyl-sn-glycerol 3-phosphate + CoA  (cytosol)
   Genes: (B579_RS35410 or WP_001272784.1) or (B579_RS47405 and B579_RS49320)

9. Tetradecanoyl-CoA(myristoyl)-glycerol-3-phosphate O-acyltransferase (TDG3PACT)
   Glycerol 3-phosphate + Tetradecanoyl-CoA (n-C14:0CoA) <-> 1-tetradecanoyl-sn-glycerol 3-phosphate + CoA  (cytosol)
   Genes: (B579_RS35410 or WP_001272784.1) or (B579_RS47405 and B579_RS49320)

10. dTDP-4-amino-4,6-dideoxy-D-glucose transaminase (TDPAGTA), EC 2.6.1.59
   dTDP-4-dehydro-6-deoxy-alpha-D-glucose(2-) + L-glutamate -> 2-Oxoglutarate + dTDP-4-amino-4,6-dideoxy-D-galactose  (cytosol)
   Genes: B579_RS29555

11. dTDP-4-amino-4,6-dideoxy-D-glucose acetyltransferase (TDPADGAT), EC 2.3.1.210
   Acetyl-CoA + dTDP-4-amino-4,6-dideoxy-D-galactose -> CoA + dTDP-4-acetamido-4,6-dideoxy-D-galactose + H+  (cytosol)
   Genes: B579_RS29550

12. DTDP-4-Dehydrorhamnose 3, 5-Epimerase (TDPDRE), EC 5.1.3.13
   dTDP-4-dehydro-6-deoxy-alpha-D-glucose(2-) -> dTDP-4-dehydro-6-deoxy-L-mannose(2-)  (cytosol)
   Genes: B579_RS30285 or WP_001519907.1

13. myristoyl-lipoteichoic acid synthesis (n=24), linked, N-acetylglucosamine substituted (TECA5S140), EC 2.7.8.-
   Myristoyllipoteichoic acid (n=24), linked, unsubstituted + 24 UDP-N-acetyl-alpha-D-glucosamine(2-) <-> 24 H+ + Myristoyllipoteichoic acid (n=24), linked, N-acetyl-D-glucosamine + 24 UDP  (cytosol)
   Genes: B579_RS29520

14. palmitoyl-lipoteichoic acid synthesis (n=24), linked, N-acetylglucosamine substituted (TECA5S160), EC 2.7.8.-
   Palmitoyllipoteichoic acid (n=24), linked, unsubstituted + 24 UDP-N-acetyl-alpha-D-glucosamine(2-) <-> 24 H+ + Palmitoyllipoteichoic acid (n=24), linked, N-acetyl-D-glucosamine + 24 UDP  (cytosol)
   Genes: B579_RS29520

15. stearoyl-lipoteichoic acid synthesis (n=24), linked, N-acetylglucosamine substituted (TECA5S180), EC 2.7.8.-
   Stearoyllipoteichoic acid (n=24), linked, unsubstituted + 24 UDP-N-acetyl-alpha-D-glucosamine(2-) <-> 24 H+ + Stearoyllipoteichoic acid (n=24), linked, N-acetyl-D-glucosamine + 24 UDP  (cytosol)
   Genes: B579_RS29520

16. anteisopentadecanoyl-lipoteichoic acid synthesis (n=24), linked, N-acetylglucosamine substituted (TECA5SAI15), EC 2.7.8.-
   Anteisopentadecanoyllipoteichoic acid (n=24), linked, unsubstituted + 24 UDP-N-acetyl-alpha-D-glucosamine(2-) <-> Anteisopentadecanoyllipoteichoic acid (n=24), linked, N-acetyl-D-glucosamine + 24 H+ + 24 UDP  (cytosol)
   Genes: B579_RS29520

17. anteisoheptadecanoyl-lipoteichoic acid synthesis (n=24), linked, N-acetylglucosamine substituted (TECA5SAI17), EC 2.7.8.-
   Anteisoheptadecanoyllipoteichoic acid (n=24), linked, unsubstituted + 24 UDP-N-acetyl-alpha-D-glucosamine(2-) <-> Anteisoheptadecanoyllipoteichoic acid (n=24), linked, N-acetyl-D-glucosamine + 24 H+ + 24 UDP  (cytosol)
   Genes: B579_RS29520

18. isotetradecanoyl-lipoteichoic acid synthesis (n=24), linked, N-acetylglucosamine substituted (TECA5SI14), EC 2.7.8.-
   Isotetradecanoyllipoteichoic acid (n=24), linked, unsubstituted + 24 UDP-N-acetyl-alpha-D-glucosamine(2-) <-> 24 H+ + Isotetradecanoyllipoteichoic acid (n=24), linked, N-acetyl-D-glucosamine + 24 UDP  (cytosol)
   Genes: B579_RS29520

19. isopentadecanoyl-lipoteichoic acid synthesis (n=24), linked, N-acetylglucosamine substituted (TECA5SI15), EC 2.7.8.-
   Isopentadecanoyllipoteichoic acid (n=24), linked, unsubstituted + 24 UDP-N-acetyl-alpha-D-glucosamine(2-) <-> 24 H+ + Isopentadecanoyllipoteichoic acid (n=24), linked, N-acetyl-D-glucosamine + 24 UDP  (cytosol)
   Genes: B579_RS29520

20. isohexadecanoyl-lipoteichoic acid synthesis (n=24), linked, N-acetylglucosamine substituted (TECA5SI16), EC 2.7.8.-
   Isohexadecanoyllipoteichoic acid (n=24), linked, unsubstituted + 24 UDP-N-acetyl-alpha-D-glucosamine(2-) <-> 24 H+ + Isohexadecanoyllipoteichoic acid (n=24), linked, N-acetyl-D-glucosamine + 24 UDP  (cytosol)
   Genes: B579_RS29520

21. isoheptadecanoyl-lipoteichoic acid synthesis (n=24), linked, N-acetylglucosamine substituted (TECA5SI17), EC 2.7.8.-
   Isoheptadecanoyllipoteichoic acid (n=24), linked, unsubstituted + 24 UDP-N-acetyl-alpha-D-glucosamine(2-) <-> 24 H+ + Isoheptadecanoyllipoteichoic acid (n=24), linked, N-acetyl-D-glucosamine + 24 UDP  (cytosol)
   Genes: B579_RS29520

22. UDP-N-acetylenolpyruvoylglucosamine reductase (UAPGR), EC 1.1.1.158
   H+ + NADPH + UDP-N-acetyl-3-O-(1-carboxyvinyl)-D-glucosamine -> NADP+ + UDP-N-acetylmuramate  (cytosol)
   Genes: B579_RS48625 or WP_000149795.1

23. UDP-N-acetylmuramoyl-L-alanine synthetase (UAMAS), EC 6.3.2.8
   L-alanine + ATP + UDP-N-acetylmuramate -> ADP + H+ + phosphate + UDP-N-acetylmuramoyl-L-alanine  (cytosol)
   Genes: B579_RS34380 or (WP_000919233.1 or WP_000167222.1)

24. UDP-N-acetylmuramoyl-L-alanyl-D-glutamate synthetase (UAMAGS), EC 6.3.2.9
   ATP + D-Glutamate + UDP-N-acetylmuramoyl-L-alanine -> ADP + H+ + phosphate + UDP-N-acetylmuramoyl-L-alanyl-D-glutamate  (cytosol)
   Genes: B579_RS34365

25. UDP-N-acetylmuramoyl-L-alanyl-D-glutamate:L-lysine ligase (AMAGLL)
   ATP + L-lysine + UDP-N-acetylmuramoyl-L-alanyl-D-glutamate <-> ADP + H+ + phosphate + UDP-N-acetylmuramoyl-L-alanyl-alpha-D-glutamyl-L-lysine  (cytosol)
   Genes: B579_RS48125 or WP_001520956.1

26. UDP-N-acetylmuramoyl-L-alanyl-D-glutamyl-meso-2,6-diaminopimelate synthetase (UAAGDS), EC 6.3.2.13
   meso-2,6-Diaminoheptanedioate + ATP + UDP-N-acetylmuramoyl-L-alanyl-D-glutamate -> ADP + H+ + phosphate + UDP-N-acetylmuramoyl-L-alanyl-D-gamma-glutamyl-meso-2,6-diaminopimelate  (cytosol)
   Genes: B579_RS34350

27. UDP-N-acetylmuramoyl-L-alanyl-D-glutamyl-meso-2,6-diaminopimeloyl-D-alanyl-D-alanine synthetase (UGMDDS), EC 6.3.2.15
   D-Alanyl-D-alanine + ATP + UDP-N-acetylmuramoyl-L-alanyl-D-gamma-glutamyl-meso-2,6-diaminopimelate -> ADP + H+ + phosphate + UDP-N-acetylmuramoyl-L-alanyl-D-glutamyl-meso-2,6-diaminopimeloyl-D-alanyl-D-alanine  (cytosol)

28. phospho-N-acetylmuramoyl-pentapeptide-transferase (meso-2,6-diaminopimelate) (PAPPT3), EC 2.7.8.13
   Undecaprenyl phosphate + UDP-N-acetylmuramoyl-L-alanyl-D-glutamyl-meso-2,6-diaminopimeloyl-D-alanyl-D-alanine -> Undecaprenyl-diphospho-N-acetylmuramoyl-L-alanyl-D-glutamyl-meso-2,6-diaminopimeloyl-D-alanyl-D-alanine + UMP  (cytosol)
   Genes: WP_000964141.1 or B579_RS34360

29. UDP-N-acetylglucosamine-N-acetylmuramyl-(pentapeptide)pyrophosphoryl-undecaprenol N-acetylglucosamine transferase (UAGPT3), EC 2.4.1.227
   UDP-N-acetyl-alpha-D-glucosamine(2-) + Undecaprenyl-diphospho-N-acetylmuramoyl-L-alanyl-D-glutamyl-meso-2,6-diaminopimeloyl-D-alanyl-D-alanine -> H+ + Undecaprenyl-diphospho-N-acetylmuramoyl-(N-acetylglucosamine)-L-ala-D-glu-meso-2,6-diaminopimeloyl-D-ala-D-ala + UDP  (cytosol)
   Genes: WP_000016613.1 or B579_RS34375

30. glutamine synthetase (uaagmda) (GLNSP3), EC 6.3.1.2
   ATP + Ammonium + Undecaprenyl-diphospho-N-acetylmuramoyl-(N-acetylglucosamine)-L-ala-D-glu-meso-2,6-diaminopimeloyl-D-ala-D-ala -> ADP + H+ + phosphate + Undecaprenyl-diphospho-N-acetylmuramoyl-(N-acetylglucosamine)-L-alanyl-D-glutaminyl-meso-2,6-diaminopimeloyl-D-alanyl-D-alanine  (cytosol)
   Genes: B579_RS51275

31. Peptidoglycan subunit synthesis (PEPGLY)
   Peptidoglycan polymer (n-1 subunits) + H+ + Undecaprenyl-diphospho-N-acetylmuramoyl-(N-acetylglucosamine)-L-ala-D-glu-meso-2,6-diaminopimeloyl-D-ala-D-ala -> Peptidoglycan polymer (n subunits) + CO2 + Undecaprenyl diphosphate  (cytosol)
   Genes: B579_RS34685 or B579_RS39260

32. undecaprenyl-diphosphatase (UDCPDP), EC 3.6.1.27
   H2O + Undecaprenyl diphosphate -> H+ + phosphate + Undecaprenyl phosphate  (cytosol)
   Genes: B579_RS47415 or WP_001281933.1 or WP_001738110.1

33. UDP-N-acetylglucosamine:undecaprenylphosphate N-acetylglucosamine -1-phosphate transferase (ACGAMT), EC 2.7.8.33
   UDP-N-acetyl-alpha-D-glucosamine(2-) + Undecaprenyl phosphate -> UMP + Undecaprenyl diphospho N-acetyl-glucosamine  (cytosol)
   Genes: B579_RS29520

34. phospho-N-acetylmuramoyl-pentapeptide-transferase (gamma-glutamate) (PAPPT2), EC 2.7.8.13
   UDP-N-acetylmuramoyl-L-alanyl-gamma-D-glutamyl-L-lysyl-D-alanyl-D-alanine + Undecaprenyl phosphate -> Undecaprenyl-diphospho-N-acetylmuramoyl-L-alanyl-gamma-D-glutamyl-L-lysyl-D-alanyl-D-alanine + UMP  (cytosol)
   Genes: WP_000964141.1 or B579_RS34360

35. UDP-N-acetylglucosamine-N-acetylmuramyl-(pentapeptide)pyrophosphoryl-undecaprenol N-acetylglucosamine transferase (UAGPT2), EC 2.4.1.227
   Undecaprenyl-diphospho-N-acetylmuramoyl-L-alanyl-gamma-D-glutamyl-L-lysyl-D-alanyl-D-alanine + UDP-N-acetyl-alpha-D-glucosamine(2-) -> H+ + Undecaprenyl-diphospho-N-acetylmuramoyl-(N-acetylglucosamine)-L-alanyl-gamma-D-glutamyl-L-lysyl-D-alanyl-D-alanine + UDP  (cytosol)
   Genes: WP_000016613.1 or B579_RS34375

36. glutamine synthetase (uaaGgla) (GLNSP2), EC 6.3.1.2
   ATP + Ammonium + Undecaprenyl-diphospho-N-acetylmuramoyl-(N-acetylglucosamine)-L-alanyl-gamma-D-glutamyl-L-lysyl-D-alanyl-D-alanine -> ADP + H+ + phosphate + Undecaprenyl-diphospho-N-acetylmuramoyl-(N-acetylglucosamine)-L-alanyl-D-isoglutaminyl-L-lysyl-D-alanyl-D-alanine  (cytosol)
   Genes: B579_RS51275

37. Undecaprenyl diphosphate synthase (UDCPDPS), EC 2.5.1.31
   Farnesyl diphosphate + 8 Isopentenyl diphosphate -> 8 Diphosphate + Undecaprenyl diphosphate  (cytosol)
   Genes: B579_RS34840

38. URFGTT, EC 2.1.1.-
   2-Octaprenyl-6-methoxy-1,4-benzoquinone + S-Adenosyl-L-methionine -> 2-Octaprenyl-3-methyl-6-methoxy-1,4-benzoquinone + S-Adenosyl-L-homocysteine + H+  (cytosol)
   Genes: 1218151.3.4067_13.peg